AGORA2 Klebsiella pneumoniae subsp pneumoniae KPNIH18: genome-scale metabolic model of Klebsiella pneumoniae subsp pneumoniae KPNIH18 (version 2.01)
AGORA2 reconstructs the metabolism of human-associated microbes: drafts from KBase/ModelSEED refined with the DEMETER pipeline (Heinken et al. 2023, PMID 36658342).

The model has 2599 reactions, 2344 metabolites and 1736 genes. Metabolites by compartment: cytoplasm 1874, extracellular 235, periplasm 235.
Reactions are grouped by the subsystem they have in other AGORA2 strains.

Subsystems (reactions, genes):
- Transport, periplasmatic: 491, 0
- Exchange/demand reaction: 253, 117
- Glycerophospholipid metabolism: 211, 92
- Fatty acid synthesis: 137, 22
- Nucleotide interconversion: 84, 71
- Xenobiotics metabolism: 68, 59
- Arginine and proline metabolism: 46, 95
- Cell wall biosynthesis: 39, 42
- Vitamin B12 metabolism: 38, 36
- Valine, leucine, and isoleucine metabolism: 37, 53
- Pyruvate metabolism: 37, 88
- Glycolysis/gluconeogenesis: 37, 97
- Methionine and cysteine metabolism: 36, 56
- Pentose and glucuronate interconversions: 34, 68
- Respiration: 32, 19
- Pentose phosphate pathway: 31, 65
- Lipopolysaccharide biosynthesis: 30, 30
- Phenylalanine metabolism: 29, 60
- Folate metabolism: 29, 42
- Glycine, serine, alanine, and threonine metabolism: 29, 59
- Fructose and mannose metabolism: 28, 64
- Citric acid cycle: 26, 44
- Starch and sucrose metabolism: 26, 35
- Flavonoid, isoflavonoid, and polyphenol metabolism: 26, 26
- NAD metabolism: 24, 33
- Ubiquinone and other terpenoid-quinone biosynthesis: 23, 17
- Lysine metabolism: 23, 29
- Pyrimidine synthesis: 23, 22
- Tyrosine metabolism: 22, 59
- Fatty acid oxidation: 20, 33
- Benzoate degradation: 19, 27
- Glyoxylate and dicarboxylate metabolism: 19, 48
- Biotin metabolism: 19, 17
- Histidine metabolism: 19, 34
- Terpenoid backbone biosynthesis: 19, 18
- Pyrimidine catabolism: 18, 26
- Miscellaneous: 18, 43
- Peptide metabolism: 18, 8
- Inositol phosphate metabolism: 17, 22
- Tryptophan metabolism: 16, 34
- Aminosugar metabolism: 16, 25
- Vitamin B2 metabolism: 16, 23
- Propanoate metabolism: 15, 44
- Butanoate metabolism: 15, 27
- Vitamin B6 metabolism: 15, 28
- Purine catabolism: 15, 22
- Thiamine metabolism: 15, 23
- Galactose metabolism: 15, 26
- Alanine and aspartate metabolism: 14, 31
- CoA synthesis: 13, 12
- Glutathione metabolism: 13, 27
- Drug metabolism: 13, 4
- Purine synthesis: 13, 14
- Sphingolipid metabolism: 12, 14
- Glutamate metabolism: 11, 16
- Sulfur metabolism: 11, 25
- Fluorobenzoate degradation: 10, 4
- Plant polysaccharide degradation: 10, 9
- N-glycan degradation: 10, 16
- Aminobenzoate degradation: 9, 17
- Heme synthesis: 9, 10
- Ascorbate and aldarate metabolism: 8, 18
- Transport: 8, 0
- Beta-alanine metabolism: 8, 31
- Urea cycle: 8, 18
- Methane metabolism: 7, 10
- Steroid metabolism: 7, 11
- Cholesterol metabolism: 6, 11
- Vitamin A metabolism: 6, 20
- Unassigned: 6, 14
- Nucleotide sugar metabolism: 5, 14
- Others: 5, 11
- O-glycan degradation: 5, 7
- Nitrogen metabolism: 5, 4
- Selenoamino acid metabolism: 5, 9
- Naphthalene degradation: 5, 3
- Nucleotide salvage pathway: 4, 6
- Phenylpropanoid biosynthesis: 4, 2
- Squalene and cholesterol synthesis: 4, 9
- Tetrahydrobiopterin metabolism: 3, 2
- Bile acid metabolism: 3, 4
- Geraniol degradation: 3, 11
- Fatty acid biosynthesis: 3, 4
- Taurine and hypotaurine metabolism: 3, 7
- ROS detoxification: 3, 6
- Biosynthesis of 12-, 14- and 16-membered macrolides: 2, 1
- Polycyclic aromatic hydrocarbon degradation: 2, 1
- Toluene degradation: 2, 5
- Atrazine degradation: 2, 2
- Oxidative phosphorylation: 2, 4
- Cyanoamino acid metabolism: 2, 5
- Biosynthesis of siderophore group nonribosomal peptides: 2, 5
- Nicotine degradation: 2, 2
- Exchange and demand reactions: 2, 0
- Diterpenoid biosynthesis: 2, 1
- tRNA Charging: 2, 3
- Xylene degradation: 2, 1
- Histone phosphorylation: 2, 5
- Limonene and pinene degradation: 2, 5
- CoA catabolism: 2, 5
- Carbon fixation pathways in prokaryotes: 1, 4
- alpha-Linolenic acid metabolism: 1, 1
- Tropane, piperidine and pyridine alkaloid biosynthesis: 1, 1
- Glycine, serine and threonine metabolism: 1, 1
- Phosphonate and phosphinate metabolism: 1, 1
- Ether lipid metabolism: 1, 1
- Zeatin biosynthesis: 1, 2
- Stilbene, coumarine and lignin synthesis: 1, 1
- Transport, extracellular: 1, 0
- C5-branched dibasic acid metabolism: 1, 2
- Heparan sulfate degradation: 1, 3
- Inorganic ion metabolism: 1, 1
- Glycosphingolipid metabolism: 1, 4
- Arachidonic acid metabolism: 1, 3
- Primary amine metabolism: 1, 1
- D-Arginine and D-ornithine metabolism: 1, 2
- Oxalate metabolism: 1, 1
- Aminophosphonate metabolism: 1, 2
- Lipoate metabolism: 1, 3
- Phosphatidylinositol phosphate metabolism: 1, 1
- Carbon fixation in photosynthetic organisms: 1, 1
- Isoquinoline alkaloid biosynthesis: 1, 1
- Bile acid synthesis: 1, 14
- Reactions with no subsystem: 1, 0